Inositol phosphate metabolism in Clostridium baratii str. Sullivan
Subsystem of 1415775.6 (emmamglass/PATHGENN), a genome-scale metabolic model of Clostridium baratii str. Sullivan. It holds 3 reactions and 3 genes.
The model file names no subsystems; reactions are grouped by the subsystem or pathway that their identifiers have in BiGG, VMH, KEGG or MetaCyc, so a group may be only a fragment of its pathway.
The model names genes by KEGG entries, such as dfe:Dfer_4956. These are probably homologs, not this organism's own genes.

- scyllo-Inositol + NADP <=> 2-Inosose + NADPH + H+ in the cytosol. scyllo-inositol:NADP+ oxidoreductase (EC 1.1.1.-, 1.1.1.371), encoded by dfe:Dfer_4956 or cbv:U729_1677.
- Inositol 1-phosphate + H2O => L-Inositol + Phosphate in the cytosol. 1D-myo-Inositol 1-phosphate phosphohydrolase (EC 3.1.3.25), encoded by eat:EAT1b_2794.
- Inositol 4-phosphate + H2O => Phosphate + L-Inositol in the cytosol. 1D-myo-Inositol 4-phosphate phosphohydrolase (EC 3.1.3.25), encoded by eat:EAT1b_2794.